Pathway: Riboflavin metabolism - Bacillus sp. FJAT-18017
KEGG pathway bacf00740
Organism: Bacillus sp. FJAT-18017 (Prokaryotes > Bacteria > Bacilli > Bacillus)
The steps and any description are KEGG's general ones. This genome's genes are matched to them by orthology.
Only part of this genome's gene assignments is listed here.
Class: Metabolism > Metabolism of cofactors and vitamins

[Reactions]
  5-Amino-6-(5'-phospho-D-ribitylamino)uracil => 5-Amino-6-(1-D-ribitylamino)uracil. 5-Amino-6-(5'-phospho-D-ribitylamino)uracil + H2O <=> 5-Amino-6-(1-D-ribitylamino)uracil + Orthophosphate (R07280, EC 3.1.3.104). Catalysed by 5-amino-6-(5-phospho-D-ribitylamino)uracil phosphatase: AM500_20395.
  5-Amino-6-(1-D-ribitylamino)uracil + L-3,4-Dihydroxybutan-2-one 4-phosphate => 6,7-Dimethyl-8-(D-ribityl)lumazine. 5-Amino-6-(1-D-ribitylamino)uracil + L-3,4-Dihydroxybutan-2-one 4-phosphate <=> 6,7-Dimethyl-8-(D-ribityl)lumazine + 2 H2O + Orthophosphate (R04457, EC 2.5.1.78). Catalysed by 6,7-dimethyl-8-ribityllumazine synthase: ribH (AM500_16695).
